EMBL GEMs Dechlorosoma suillum PS: Glycine and Serine Metabolism
Organism: Dechlorosoma suillum PS
7 reactions and 6 genes.
The model file names no subsystems; reactions are grouped by the subsystem or pathway that their identifiers have in BiGG, VMH, KEGG or MetaCyc, so a group may be only a fragment of its pathway.

- ATP + (R)-Glycerate => D-Glycerate 2-phosphate + ADP + H+ in the cytosol. Glycerate kinase (EC 2.7.1.31), encoded by WP_014238429.1.
- 3-Phospho-D-glycerate + NAD+ => 3-Phosphohydroxypyruvate + H+ + NADH in the cytosol. Phosphoglycerate dehydrogenase (EC 1.1.1.95), no gene assigned.
- 3-Phosphohydroxypyruvate + L-Glutamate => 2-Oxoglutarate + O-Phospho-L-serine in the cytosol. Phosphoserine transaminase (EC 2.6.1.52), encoded by WP_014237011.1.
- H2O + O-Phospho-L-serine => Phosphate + L-Serine in the cytosol. Phosphoserine phosphatase (L-serine) (EC 3.1.3.3), encoded by WP_014236604.1 or WP_014237433.1.
- L-Serine + 5,6,7,8-Tetrahydrofolate <=> Glycine + H2O + 5,10-Methylenetetrahydrofolate in the cytosol. Glycine hydroxymethyltransferase, reversible (EC 2.1.2.1), encoded by WP_014236366.1.
- L-Serine => Ammonium + Pyruvate in the cytosol. L-serine deaminase (EC 4.3.1.19), encoded by WP_014235838.1.
- NAD+ + L-Threonine => L-2-Amino-3-oxobutanoate + H+ + NADH in the cytosol. L-threonine dehydrogenase (EC 1.1.1.103), no gene assigned.